AGORA2 Acinetobacter baumannii Naval 13: Tryptophan metabolism
Organism: Acinetobacter baumannii Naval 13
11 reactions and 21 genes.

- 2 Acetyl-CoA <-> Acetoacetyl-CoA + CoA in the cytosol. Acetyl Coenzyme A C-Acetyltransferase (EC 2.3.1.9), encoded by (ACINNAV13_RS18725 or ACINNAV13_RS05775 or ACINNAV13_RS14270 or ACINNAV13_RS18680 or ACINNAV13_RS16630) or (ACINNAV13_RS14270 or ACINNAV13_RS07965 or ACINNAV13_RS07770 or ACINNAV13_RS16630 or ACINNAV13_RS05775 or ACINNAV13_RS18725 or ACINNAV13_RS11510 or ACINNAV13_RS18680).
- chorismate + L-glutamine -> anthranilate + L-glutamate + H+ + Pyruvate in the cytosol. anthranilate synthase (EC 4.1.3.27), encoded by 903904.3.3115_1.peg or 903904.3.512_2.peg.
- anthranilate + 5-Phospho-alpha-D-ribose 1-diphosphate -> Diphosphate + N-(5-Phospho-D-ribosyl)anthranilate in the cytosol. anthranilate phosphoribosyltransferase (EC 2.4.2.18), encoded by 903904.3.509_5.peg.
- N-(5-Phospho-D-ribosyl)anthranilate <-> 1-(2-Carboxyphenylamino)-1-deoxy-D-ribulose 5-phosphate in the cytosol. phosphoribosylanthranilate isomerase (EC 5.3.1.24), encoded by 903904.3.2792_6.peg.
- 1-(2-Carboxyphenylamino)-1-deoxy-D-ribulose 5-phosphate + H+ -> C-(3-Indolyl)-glycerol 3-phosphate + CO2 + H2O in the cytosol. indole-3-glycerol-phosphate synthase (EC 4.1.1.48), encoded by 903904.3.508_9.peg.
- C-(3-Indolyl)-glycerol 3-phosphate + L-serine -> Glyceraldehyde 3-phosphate + H2O + L-tryptophan in the cytosol. tryptophan synthase (indoleglycerol phosphate) (EC 4.2.1.20), encoded by 903904.3.2793_11.peg or 903904.3.2798_10.peg.
- C-(3-Indolyl)-glycerol 3-phosphate <-> Glyceraldehyde 3-phosphate + Indole in the cytosol. (1S,2R)-1-C-(indol-3-yl)glycerol 3-phosphate (EC 4.2.1.20), encoded by ACINNAV13_RS18600 and ACINNAV13_RS18575.
- Indole + L-serine -> H2O + L-tryptophan in the cytosol. tryptophan synthase (indole) (EC 4.2.1.122, 4.2.1.20), encoded by ACINNAV13_RS18575 and ACINNAV13_RS18600.
- chorismate + Ammonium -> anthranilate + H2O + H+ + Pyruvate in the cytosol. anthranilate synthase 2 (EC 4.1.3.27), encoded by ACINNAV13_RS20155 and ACINNAV13_RS07340.
- N-formyl-L-kynurenine + H2O -> L-kynurenine + Formate + H+ in the cytosol. N-Formyl-L-Kynurenine Amidohydrolase (EC 3.5.1.9), encoded by ACINNAV13_RS13870.
- H2O + 3-hydroxy-L-kynurenine -> 3-hydroxyanthranilate + L-alanine in the cytosol. 3-Hydroxy-L-Kynurenine Hydrolase (EC 3.7.1.3), encoded by ACINNAV13_RS13880.

Genes: ACINNAV13_RS18725, ACINNAV13_RS05775, ACINNAV13_RS14270, ACINNAV13_RS18680, ACINNAV13_RS16630, ACINNAV13_RS07965, ACINNAV13_RS07770, ACINNAV13_RS11510, 903904.3.509_5.peg, 903904.3.3115_1.peg, 903904.3.512_2.peg, ACINNAV13_RS20155, ACINNAV13_RS07340, ACINNAV13_RS13870, ACINNAV13_RS13880, 903904.3.508_9.peg, 903904.3.2792_6.peg, 903904.3.2793_11.peg, 903904.3.2798_10.peg, ACINNAV13_RS18575, ACINNAV13_RS18600